One subsystem of Path2Models BMID000000142523, a genome-scale metabolic model of Helicobacter pylori (strain F32): 10 reactions and 7 genes.
The model assigns no subsystems; reactions are grouped by the KEGG pathway of their KEGG reaction, so a group may be only a fragment of its pathway. Arrows are two-way because the pipeline did not curate directions.

- D-fructofuranose 1,6-bisphosphate(4-) <=> D-glyceraldehyde 3-phosphate + glycerone phosphate in the intracellular. D-fructose-1,6-bisphosphate D-glyceraldehyde-3-phosphate-lyase (glycerone-phosphate-forming) (EC 4.1.2.13), encoded by HPF32_0184.
- glycerone phosphate <=> D-glyceraldehyde 3-phosphate in the intracellular. D-glyceraldehyde-3-phosphate aldose-ketose-isomerase (EC 5.3.1.1), encoded by HPF32_0202.
- D-glyceraldehyde + glycerone phosphate <=> D-fructofuranose 1-phosphate(2-) in the intracellular. D-Fructose 1-phosphate D-glyceraldehyde-3-phosphate-lyase (EC 4.1.2.13), encoded by HPF32_0184.
- (S)-lactaldehyde + glycerone phosphate <=> L-fuculose 1-phosphate(2-) in the intracellular. L-Fuculose-1-phosphate lactaldehyde-lyase (EC 4.1.2.17), encoded by HPF32_0123.
- H2O + D-fructofuranose 1,6-bisphosphate(4-) <=> beta-D-fructofuranose 6-phosphate(2-) + phosphate in the intracellular. D-Fructose-1,6-bisphosphate 1-phosphohydrolase (EC 3.1.3.11), encoded by HPF32_1438.
- H(+) + D-fructofuranose 1,6-bisphosphate(4-) + ADP <=> ATP + beta-D-fructofuranose 6-phosphate(2-) in the intracellular. ATP:D-fructose-6-phosphate 1-phosphotransferase (EC 2.7.1.11), encoded by HPF32_1438.
- H(+) + D-fructofuranose 1,6-bisphosphate(4-) + phosphate <=> diphosphate(3-) + beta-D-fructofuranose 6-phosphate(2-) in the intracellular. diphosphate:D-fructose-6-phosphate 1-phosphotransferase (EC 2.7.1.90), encoded by HPF32_1438.
- alpha-D-mannose 1-phosphate(2-) <=> D-mannopyranose 6-phosphate(2-) in the intracellular. D-mannose 6-phosphate 1,6-phosphomutase (EC 5.4.2.8), encoded by HPF32_1205.
- H(+) + GDP-4-dehydro-6-deoxy-alpha-D-mannose(2-) + NADPH <=> GDP-beta-L-fucose(2-) + NADP(+) in the intracellular. GDP-L-fucose:NADP+ 4-oxidoreductase (3,5-epimerizing) (EC 1.1.1.271), encoded by HPF32_1272.
- H2O + GDP-4-dehydro-6-deoxy-alpha-D-mannose(2-) <=> GDP-alpha-D-mannose in the intracellular. GDP-mannose 4,6-hydro-lyase (GDP-4-dehydro-6-deoxy-D-mannose-forming) (EC 4.2.1.47), encoded by HPF32_1273.

Genes: HPF32_0184, HPF32_0202, HPF32_1438, HPF32_1205, HPF32_1272, HPF32_1273, HPF32_0123

Subsystem: Fructose and mannose metabolism